Aromatic Compounds Degradation, B Ketoadipate pathway in an organism or community that the file does not name
Subsystem of model (cdalldorf/coralme), a genome-scale metabolic model of an organism or community that the file does not name. It holds 13 reactions and 19 genes.
The model file names no subsystems; reactions are grouped by the subsystem or pathway that their identifiers have in BiGG, VMH, KEGG or MetaCyc, so a group may be only a fragment of its pathway.

- 4-Hydroxybenzoate + H+ + NADPH + O2 -> 3,4-Dihydroxybenzoate + H2O + NADP+ in the cytosol. 4 hydroxybenzoate NADPHoxygen oxidoreductase  3 hydroxylating (EC 1.14.13.2, 1.14.13.33), encoded by G_PA14_03050 [I9X29_01245].
- 3,4-Dihydroxybenzoate + O2 -> Cis,cis-Butadiene-1,2,4-tricarboxylate + 2 H+ in the cytosol. Protocatechuate 3 4 dioxygenase (EC 1.13.11.3), encoded by G_PA14_01900 [I9X29_00805] and G_PA14_01910 [I9X29_00810].
- Cis,cis-Butadiene-1,2,4-tricarboxylate + H+ -> 4-Carboxymuconolactone in the cytosol. 3 carboxy cis cis muconate cycloisomerase (EC 5.5.1.2), encoded by G_PA14_02830 [I9X29_01160].
- 4-Carboxymuconolactone + H+ -> 5-Oxo-4,5-dihydrofuran-2-acetate + CO2 in the cytosol. 4-CARBOXYMUCONOLACTONE-DECARBOXYLASE-RXN (EC 4.1.1.44), encoded by G_PA14_02850 [I9X29_01170] or G_PA14_58220 [I9X29_25150].
- Mucolactone <-> 5-Oxo-4,5-dihydrofuran-2-acetate in the cytosol. Mucolactone isomerase (EC 5.3.3.4), encoded by G_PA14_32230 [I9X29_13175].
- 5-Oxo-4,5-dihydrofuran-2-acetate + H2O -> 3-Oxoadipate + H+ in the cytosol. 3-oxoadipate enol-lactone hydrolase (EC 3.1.1.24), encoded by G_PA14_02840 [I9X29_01165].
- 3-Oxoadipate + Succinyl-CoA -> 3-Oxoadipyl-CoA + Succinate in the cytosol. 3-oxoadipate CoA-transferase (EC 2.8.3.6, 2.8.3.5), encoded by G_PA14_38660 [I9X29_15720] and G_PA14_38640 [I9X29_15715].
- Benzoate + H+ + NADH + O2 -> Cis-1,2-Dihydroxycyclohexa-3,5-diene-1-carboxylate + NAD+ in the cytosol. Benzoate 1,2-dioxygenase (EC 1.14.12.10, 1.14.12.-, 1.18.1.-), encoded by G_PA14_32080 [I9X29_13125] and G_PA14_32100 [I9X29_13130] and G_PA14_32110 [I9X29_13135].
- Cis-1,2-Dihydroxycyclohexa-3,5-diene-1-carboxylate + NAD+ -> Catechol + CO2 + NADH in the cytosol. 1,2-dihydrodihydroxybenzoate dehydrogenase (EC 1.3.1.25, 1.3.1.-), encoded by G_PA14_32130 [I9X29_13140].
- Catechol + O2 -> Cis,cis-Muconate + 2 H+ in the cytosol. Catechol 1,2-dioxygenase; (EC 1.13.11.1), encoded by G_PA14_32240 [I9X29_13180].
- Cis,cis-Muconate + H+ <-> Mucolactone in the cytosol. Muconate cycloisomerase (EC 5.5.1.1), encoded by G_PA14_32220 [I9X29_13170].
- 3-Dehydroshikimate -> 3,4-Dihydroxybenzoate + H2O in the cytosol. Dehydroshikimate dehydratase (EC 4.2.1.118, 1.13.11.27), encoded by G_PA14_03000 [I9X29_01220].
- H+ + NADH + O2 + Vanillate -> 3,4-Dihydroxybenzoate + Formaldehyde + H2O + NAD+ in the cytosol. Vanillateoxygen oxidoreductase  demethylating (EC 1.14.13.82), encoded by G_PA14_64800 [I9X29_27410] and G_PA14_64810 [I9X29_27415].

Genes: G_PA14_02850, G_PA14_58220, G_PA14_03050, G_PA14_32080, G_PA14_32100, G_PA14_32110, G_PA14_32130, G_PA14_32240, G_PA14_03000, G_PA14_32220, G_PA14_02830, G_PA14_32230, G_PA14_02840, G_PA14_01900, G_PA14_01910, G_PA14_64800, G_PA14_64810, G_PA14_38660, G_PA14_38640